SRR9220158.asm1 (Gibbons-Lab/2021_microbiome_course_data): Glycerolipid metabolism
Organism: an organism or community that the file does not name
3 reactions and 11 genes.
The model file names no subsystems; reactions are grouped by the subsystem or pathway that their identifiers have in BiGG, VMH, KEGG or MetaCyc, so a group may be only a fragment of its pathway.

reaction | equation | compartment | EC | gene rule | PMID
Alcohol dehydrogenase  glycerol  NADP | D-Glyceraldehyde + H+ + NADPH <=> Glycerol + NADP+ | cytosol | 1.1.1.2, 1.1.1.21, 1.1.1.372, 1.1.1.72 | k141_137_7 or k141_159_45 or k141_19_20 or k141_208_159 or k141_77_160 or k141_77_74 | -
Dihydroxyacetone kinase | ATP + Dihydroxyacetone => ADP + Dihydroxyacetone phosphate + H+ | cytosol | 2.7.1.29 | k141_181_17 or k141_32_37 | -
D-Glyceraldehyde dehydrogenase | D-Glyceraldehyde + H2O + NAD+ => (R)-Glycerate + 2 H+ + NADH | cytosol | 1.2.1.3 | k141_159_44 or k141_208_135 or k141_77_177 | -

Genes: k141_137_7, k141_159_45, k141_19_20, k141_208_159, k141_77_160, k141_77_74, k141_181_17, k141_32_37, k141_159_44, k141_208_135, k141_77_177